Gut microbiome atlas model msp_0821: Cyanoamino acid metabolism
Organism: [Firmicutes] bacterium CAG:313 (metagenomic species pangenome msp_0821)
8 reactions.
The model file names no subsystems; reactions are grouped by the subsystem or pathway that their identifiers have in BiGG, VMH, KEGG or MetaCyc, so a group may be only a fragment of its pathway.

- H2O + Formamide → NH3 + Formate in the cytosol. Formamide amidohydrolase (EC 3.5.1.49), no gene assigned.
- Formamide ⇌ H2O + HCN in the cytosol. Formamide hydro-lyase (EC 4.2.1.66), no gene assigned.
- NH3 + HCN + 4-Oxobutanoate ⇌ H2O + H+ + 4-Amino-4-cyanobutanoic acid in the cytosol. rxn01206, no gene assigned.
- NH3 + L-Glutamate → 2 H2O + H+ + 4-Amino-4-cyanobutanoic acid in the cytosol. gamma-Amino-gamma-cyanobutanoate aminohydrolase (EC 3.5.5.1), no gene assigned.
- H2O + (R)-Amygdalin → D-Glucose + (R)-Prunasin in the cytosol. amygdalin beta-glucosidase (EC 3.2.1.117), no gene assigned.
- H2O + (R)-Prunasin → D-Glucose + Mandelonitrile in the cytosol. (R)-Prunasin beta-D-glucohydrolase (EC 3.2.1.118), no gene assigned.
- NH3 + Alanine → 2 H2O + H+ + alpha-Aminopropiononitrile in the cytosol. alpha-Aminopropiononitrile aminohydrolase (EC 3.5.5.1), no gene assigned.
- NH3 + L-Alanine → 2 H2O + H+ + alpha-Aminopropiononitrile in the cytosol. nitrilase (EC 3.5.5.1), no gene assigned.